F_nucleatum_subsp_vincentii (behzadk/ParaGEM), a genome-scale metabolic model of an organism or community that the file does not name: subsystems with one or two reactions
The model file names no subsystems; reactions are grouped by the subsystem or pathway that their identifiers have in BiGG, VMH, KEGG or MetaCyc, so a group may be only a fragment of its pathway.

PHAs Metabolism
1. 3 Hydroxyacyl ACPCoA Transacylase
   (R)-3-Hydroxytetradecanoyl-[acyl-carrier protein] + CoA <=> Acyl carrier protein + (R)-3-hydroxytetradecanoyl-coa  (cytosol)
2. 3R  3 Hydroxyacyl CoANADP oxidoreductase, EC 1.1.1.36
   3-Oxotetradecanoyl-CoA + H+ + NADPH <=> NADP+ + (R)-3-hydroxytetradecanoyl-coa  (cytosol)

Aromatic Compounds Degradation, B Ketoadipate pathway
1. 3-oxoadipate CoA-transferase, EC 2.8.3.6
   Succinyl-CoA + 3-Oxoadipate => 3-Oxoadipyl-CoA + Succinate  (cytosol)

Benzoate degradation
1. 3-oxoadipyl-CoA thiolase, EC 2.3.1.174
   CoA + 3-Oxoadipyl-CoA => Acetyl-CoA + Succinyl-CoA  (cytosol)
   Genes: EAA24572_1 or EAA24573_1

Urea cycle and metabolism of amino groups
1. 4-Aminobutyraldehyde:NAD+ oxidoreductase, EC 1.2.1.3
   4-Aminobutanal + H2O + NADP+ => 4-Aminobutanoate + 2 H+ + NADPH  (cytosol)
   Genes: EAA23564_1

Butanoate metabolism
1. 4-hydroxybutanoyl-CoA dehydratase
   4-Hydroxybutanoyl-CoA => H2O + Vinylacetyl-CoA  (cytosol)
   Genes: EAA24342_1
2. HCO3 equilibration reaction, EC 4.2.1.1
   CO2 + H2O <=> H+ + Bicarbonate  (cytosol)
   Genes: none (spontaneous)

Carbohydrate Metabolism
1. Acetolactate decarboxylase, EC 4.1.1.5
   (S)-2-Acetolactate + H+ => CO2 + R Acetoin  (cytosol)

Fatty Acid Degradation
1. Acyl-CoA dehydrogenase (butanoyl-CoA), EC 1.3.99.2
   Crotonoyl-CoA + H+ + NADH => Butanoyl-CoA + NAD+  (cytosol)
   Genes: EAA23933_1 or EAA24037_1
2. Acyl-CoA dehydrogenase (hexanoyl-CoA), EC 1.3.1.44
   H+ + Trans-Hex-2-enoyl-CoA + NADH => Hexanoyl-CoA (n-C6:0CoA) + NAD+  (cytosol)
   Genes: EAA24037_1

Alternate Carbon, Butanediol Metabolism
1. Acetoin dehydrogenase
   CoA + NAD+ + R Acetoin => Acetaldehyde + Acetyl-CoA + H+ + NADH  (cytosol)

Nucleotide Metabolism
1. Adenylate kinase (Inorganic triphosphate), EC 2.7.4.3
   AMP + Inorganic triphosphate <=> ADP + Diphosphate  (cytosol)
   Genes: EAA24144_1
2. CTP synthase  NH3, EC 6.3.4.2
   ATP + Ammonium + UTP => ADP + CTP + 2 H+ + Phosphate  (cytosol)

Thiamine metabolism
1. 4 amino 5 hydroxymethyl 2 methylpyrimidine synthetase
   5-amino-1-(5-phospho-D-ribosyl)imidazole + 2 H+ => 4-Amino-5-hydroxymethyl-2-methylpyrimidine + Glycolaldehyde + Phosphate  (cytosol)
   Genes: EAA23917_1

Coenzymes and prosthetic groups
1. 4 amino 5 hydroxymethyl 2 methylpyrimidine synthetase
   5-amino-1-(5-phospho-D-ribosyl)imidazole + H2O => 4-Amino-5-hydroxymethyl-2-methylpyrimidine + Glycolaldehyde + 0.5 O2 + Phosphate  (cytosol)

IMP Biosynthesis
1. Phosphoribosylaminoimidazole carboxylase, EC 4.1.1.21
   5-amino-1-(5-phospho-D-ribosyl)imidazole + CO2 <=> 5-amino-1-(5-phospho-D-ribosyl)imidazole-4-carboxylate + H+  (cytosol)
   Genes: EAA24062_1

1 2 Propanediol Catabolism
1. Alcohol dehydrogenase Propanal, EC 1.1.1.202
   H+ + NADH + Propanal <=> NAD+ + 1-Propanol  (cytosol)
   Genes: EAA24345_1
2. Methylmalonate-semialdehyde dehydrogenase (propanol), EC 1.2.1.87
   CoA + NAD+ + Propanal <=> H+ + NADH + Propanoyl-CoA  (cytosol)

Carbohydrates and related molecules
1. Arabinose reductase, EC 1.1.1.2, 1.1.1.21
   L-Arabinose + H+ + NADPH <=> NADP+ + L Arabinitol  (cytosol)
   Genes: EAA23433_1
2. FORAMD, EC 3.5.1.49
   H2O + Formamide => Formate + Ammonium  (cytosol)

ATP-driven transport
1. L-arginine transport via ABC system, EC 3.6.3.21
   ATP [cytosol] + H2O [cytosol] + L-Arginine [extracellular space] => ADP [cytosol] + L-Arginine [cytosol] + H+ [cytosol] + Phosphate [cytosol]
   Genes: EAA24978_1 and EAA24979_1 and EAA24981_1
2. L-threonine transport via ABC system
   ATP [cytosol] + H2O [cytosol] + L-Threonine [extracellular space] => ADP [cytosol] + H+ [cytosol] + Phosphate [cytosol] + L-Threonine [cytosol]
   Genes: EAA23690_1 and EAA23691_1 and EAA23692_1 and EAA23693_1 and EAA23694_1

Citric Acid Cycle
1. Citrate lyase, EC 4.1.3.6
   Citrate => Acetate + Oxaloacetate  (cytosol)
   Genes: (EAA23185_1 and EAA23462_1 and EAA23676_1) or (EAA23462_1 and EAA23676_1 and EAA23677_1)

Pyrimidine metabolism
1. DCMP deaminase, EC 3.5.4.12
   DCMP + H+ + H2O <=> DUMP + Ammonium  (cytosol)
   Genes: EAA24866_1

Purine metabolism
1. Deoxyguanosine kinase, EC 2.7.1.113, 2.7.1.145, 2.7.1.74
   ATP + Deoxyguanosine => ADP + DGMP + H+  (cytosol)

Glycerolipid metabolism
1. Dihydroxyacetone kinase, EC 2.7.1.29
   ATP + Dihydroxyacetone => ADP + Dihydroxyacetone phosphate + H+  (cytosol)
   Genes: EAA23345_1
2. D-Glyceraldehyde dehydrogenase, EC 1.2.1.3
   D-Glyceraldehyde + H2O + NAD+ => (R)-Glycerate + 2 H+ + NADH  (cytosol)
   Genes: EAA23564_1

Folate biosynthesis
1. Dihydroneopterin aldolase
   Dihydroneopterin => Glycolaldehyde + 2 Amino 4 hydroxy 6 hydroxymethyl 7 8 dihydropteridine  (cytosol)
   Genes: EAA23710_1
2. Dihydropteroate synthase
   4-Aminobenzoate + 2 Amino 4 hydroxy 6 hydroxymethyl 7 8 dihydropteridine => Dihydropteroate + H2O  (cytosol)
   Genes: EAA23711_1

Riboflavin metabolism
1. GTP cyclohydrolase II
   GTP + 3 H2O => Formate + 2 H+ + Diphosphate + 2 5 Diamino 6 hydroxy 4 5 phosphoribosylamino pyrimidine  (cytosol)
   Genes: EAA24167_1
2. Diaminohydroxyphosphoribosylaminopyrimidine deaminase
   H+ + H2O + 2 5 Diamino 6 hydroxy 4 5 phosphoribosylamino pyrimidine => 5-Amino-6-(5'-phosphoribosylamino)uracil + Ammonium  (cytosol)
   Genes: EAA23138_1

Fatty acid synthesis
1. Fatty acid biosynthesis (n-C20:0)
   3 H+ + Malonyl-[acyl-carrier protein] + 2 NADPH + Octadecanoyl-ACP (n-C18:0ACP) => Acyl carrier protein + CO2 + H2O + 2 NADP+ + Eicosanoyl-ACP (n-C20:0)  (cytosol)

Galactose metabolism
1. Galactose 1 phosphate uridylyltransferase, EC 2.7.7.64
   Alpha-D-Galactose 1-phosphate + H+ + UTP <=> Diphosphate + UDPgalactose  (cytosol)
   Genes: EAA24732_1

DGLU transport
1. D glutamate transport in via proton symport
   H+ [extracellular space] + D-Glutamate [extracellular space] => D-Glutamate [cytosol] + H+ [cytosol]

Glyoxylate Metabolism
1. Glycerate kinase, EC 2.7.1.31
   ATP + (R)-Glycerate => 3-Phospho-D-glycerate + ADP + H+  (cytosol)

Nitrite metabolism
1. Hydroxylamine reductase, EC 1.7.99.1
   2 H+ + NADH + Hydroxylamine => H2O + NAD+ + Ammonium  (cytosol)
   Genes: EAA23788_1
2. NTRARz
   Nitrate + Reduced thioredoxin => H2O + Nitrite + Oxidized thioredoxin  (cytosol)
   Genes: EAA24636_1

Energy Metabolism
1. Ferredoxin NADPH linked hydrogenase
   2 H2 + NADP+ + Ferredoxin (oxidized form 4:2) <=> 3 H+ + NADPH + Ferredoxin (reduced form 4:2)  (cytosol)
2. NAD:FAD oxidoreductase
   FADH2 + 2 NAD+ + Ferredoxin (reduced form 4:2) <=> FAD + 2 NADH + Ferredoxin (oxidized form 4:2)  (cytosol)
   Genes: EAA24035_1 and EAA24036_1

Murein Recycling
1. L-alanyl-gamma-L-glutamate peptidase, EC 3.4.13.18
   L-alanine-L-glutamate + H2O => L-Alanine + L-Glutamate  (cytosol)
   Genes: EAA23704_1

Starch and sucrose metabolism
1. Alpha glucosidase, EC 3.2.1.20
   H2O + Maltose => 2 D-Glucose  (cytosol)
   Genes: EAA24902_1

Nicotinate and nicotinamide metabolism
1. NAPRTase, EC 2.4.2.11
   H+ + Nicotinate + 5-Phospho-alpha-D-ribose 1-diphosphate => Nicotinate D-ribonucleotide + Diphosphate  (cytosol)
   Genes: EAA23722_1

Biomass and maintenance functions
1. Nucleoside-triphosphatase (ATP), EC 3.6.4.9
   ATP + H2O => ADP + H+ + Phosphate  (cytosol)
   Genes: EAA23793_1 or EAA24224_1 or EAA24659_1
2. ATP maintenance requirement, EC 3.6.1.15, 3.6.1.3, 3.6.1.5
   ATP + H2O => ADP + H+ + Phosphate  (cytosol)
   Genes: none (spontaneous)

Nitrate Reduction Pathway
1. Nitrite Reductase (hydroxylamine forming)
   5 H+ + Nitrite + 2 Ferredoxin (reduced form 4:2) => H2O + 2 Ferredoxin (oxidized form 4:2) + Hydroxylamine  (cytosol)
   Genes: EAA23223_1 and EAA23224_1 and EAA23275_1

Amino Acid Metabolism
1. Pyridoxal-5-phosphate synthase
   Glyceraldehyde 3-phosphate + L-Glutamine + Alpha-D-Ribose 5-phosphate => L-Glutamate + H+ + 3 H2O + Phosphate + Pyridoxal 5'-phosphate  (cytosol)
2. Ornithine transacetylase, EC 2.3.1.35
   N2-Acetyl-L-ornithine + L-Glutamate <=> N-Acetyl-L-glutamate + Ornithine  (cytosol)
   Genes: EAA24292_1

Photorespiration/Glyoxylate Degredation
1. Oxalate decarboxylase, EC 4.1.1.2
   H+ + Oxalate => CO2 + Formate  (cytosol)
   Genes: EAA24182_1

TCA cycle
1. Pyruvate carboxylase, EC 6.4.1.1
   ATP + Bicarbonate + Pyruvate => ADP + H+ + Oxaloacetate + Phosphate  (cytosol)
   Genes: EAA24113_1

Propanoate metabolism
1. Propionyl-CoA carboxylase, EC 6.4.1.3
   ATP + Bicarbonate + Propanoyl-CoA => ADP + H+ + (S)-Methylmalonyl-CoA + Phosphate  (cytosol)
   Genes: EAA24109_1

Vitamins and Cofactor Biosynthesis
1. Phosphopantothenate-cysteine ligase, EC 6.3.2.5
   D-4'-Phosphopantothenate + CTP + L-Cysteine => N-((R)-4-Phosphopantothenoyl)-L-cysteine + CDP + H+ + Phosphate  (cytosol)
   Genes: EAA24818_1
2. Protoporphyrinogen oxidase (anaerobic, FAD)
   3 FAD + Protoporphyrinogen IX => 3 FADH2 + Protoporphyrin  (cytosol)

Pyridoxine Metabolism
1. Pyridoxal oxidase, EC 1.4.3.5
   2 Hydrogen peroxide + Pyridoxamine => 2 H2O + Ammonium + 0.5 O2 + Pyridoxal  (cytosol)

Pentose and glucuronate interconversions
1. RBK Dr, EC 2.7.1.16, 2.7.1.47
   ATP + D-Ribulose => ADP + H+ + D-Ribulose 5-phosphate  (cytosol)

Alanine, aspartate and glutamate metabolism
1. Serine-pyruvate aminotransferase, EC 2.6.1.51
   Pyruvate + L-Serine <=> L-Alanine + Hydroxypyruvate  (cytosol)
   Genes: EAA24050_1

SUCC transport
1. Succinate transport via ABC system
   ATP [cytosol] + H2O [cytosol] + Succinate [extracellular space] => ADP [cytosol] + H+ [cytosol] + Phosphate [cytosol] + Succinate [cytosol]
   Genes: EAA24921_1

Phosphate and sulfur
1. Sulfite reductase  NADPH2, EC 1.8.1.2
   4 H+ + 3 NADPH + Sulfite => 3 H2O + Hydrogen sulfide + 3 NADP+  (cytosol)

Lipopolysaccharide biosynthesis
1. DTDP-4-dehydrorhamnose reductase, EC 1.1.1.133
   DTDP-L-rhamnose + NADP+ <=> DTDP-4-dehydro-6-deoxy-L-mannose + H+ + NADPH  (cytosol)
   Genes: EAA24633_1

Glycine, serine, alanine, and threonine metabolism
1. Threonine aldolase, EC 4.1.2.5
   L-Threonine => Acetaldehyde + Glycine  (cytosol)
   Genes: EAA24966_1

Tryptophan metabolism
1. Tryptophan transaminase, EC 2.6.1.27
   2-Oxoglutarate + L-Tryptophan <=> L-Glutamate + Indolepyruvate  (cytosol)
   Genes: EAA25159_1

Lysine biosynthesis
1. Dihydrodipicolinate reductase (NADH) reversible, EC 1.3.1.26
   2,3-Dihydrodipicolinate + H+ + NADH <=> NAD+ + 2,3,4,5-Tetrahydrodipicolinate  (cytosol)